S1SBMLmodel (Benjamin-Reyes-S/MitoCore-curation-workflow): FA metabolism (part 2 of 2)
Organism: Homo sapiens
100 reactions and 23 genes.

48. r0734 trans-Hex-2-enoyl-CoA + H2O --> (S)-Hydroxyhexanoyl-CoA (r0734_GPRSPLIT_2_TG_reverse), EC 4.2.1.17, 4.2.1.150, 4.2.1.74
   (S)-Hydroxyhexanoyl-CoA [mitochondrion] + 2.12044e-06 Pseudo-metabolite of protein ENSG00000084754 [sMOMENT] + 2.12044e-06 Pseudo-metabolite of protein ENSG00000113790 [sMOMENT] + 2.12044e-06 Pseudo-metabolite of protein ENSG00000167969 [sMOMENT] + 2.12044e-06 Pseudo-metabolite of protein ENSG00000198721 [sMOMENT] + 0.000506565 prot_pool pseudometabolite for unmeasured proteins [autoPACMEN] -> trans-Hex-2-enoyl-CoA [mitochondrion] + H2O [mitochondrion] + arm reaction metabolite for splitting of r0734 [sMOMENT]
   Genes: HADHA and EHHADH and ECI1 and ECI2

49. r0733 (S)-Hydroxyhexanoyl-CoA + NAD+ --> 3-Oxohexanoyl-CoA + NADH + H+ (r0733_GPRSPLIT_1_TG_forward), EC 1.1.1.35, 1.1.1.211
   (S)-Hydroxyhexanoyl-CoA [mitochondrion] + NAD [mitochondrion] + 2.45821e-06 Pseudo-metabolite of protein ENSG00000138796 [sMOMENT] + 8.43019e-05 prot_pool pseudometabolite for unmeasured proteins [autoPACMEN] -> 3-Oxohexanoyl-CoA [mitochondrion] + NADH [mitochondrion] + H [mitochondrion] + arm reaction metabolite for splitting of r0733 forward [sMOMENT]
   Genes: HADH

50. r0733 (S)-Hydroxyhexanoyl-CoA + NAD+ --> 3-Oxohexanoyl-CoA + NADH + H+ (r0733_GPRSPLIT_1_TG_reverse), EC 1.1.1.35, 1.1.1.211
   3-Oxohexanoyl-CoA [mitochondrion] + NADH [mitochondrion] + H [mitochondrion] + 2.45821e-06 Pseudo-metabolite of protein ENSG00000138796 [sMOMENT] + 8.43019e-05 prot_pool pseudometabolite for unmeasured proteins [autoPACMEN] -> (S)-Hydroxyhexanoyl-CoA [mitochondrion] + NAD [mitochondrion] + arm reaction metabolite for splitting of r0733 [sMOMENT]
   Genes: HADH

51. r0733 (S)-Hydroxyhexanoyl-CoA + NAD+ --> 3-Oxohexanoyl-CoA + NADH + H+ (r0733_GPRSPLIT_2_TG_forward), EC 1.1.1.35, 1.1.1.211
   (S)-Hydroxyhexanoyl-CoA [mitochondrion] + NAD [mitochondrion] + 2.45821e-06 Pseudo-metabolite of protein ENSG00000060971 [sMOMENT] + 2.45821e-06 Pseudo-metabolite of protein ENSG00000113790 [sMOMENT] + 2.45821e-06 Pseudo-metabolite of protein ENSG00000133835 [sMOMENT] + 0.000500179 prot_pool pseudometabolite for unmeasured proteins [autoPACMEN] -> 3-Oxohexanoyl-CoA [mitochondrion] + NADH [mitochondrion] + H [mitochondrion] + arm reaction metabolite for splitting of r0733 forward [sMOMENT]
   Genes: ACAA1 and EHHADH and HSD17B4

52. r0733 (S)-Hydroxyhexanoyl-CoA + NAD+ --> 3-Oxohexanoyl-CoA + NADH + H+ (r0733_GPRSPLIT_2_TG_reverse), EC 1.1.1.35, 1.1.1.211
   3-Oxohexanoyl-CoA [mitochondrion] + NADH [mitochondrion] + H [mitochondrion] + 2.45821e-06 Pseudo-metabolite of protein ENSG00000060971 [sMOMENT] + 2.45821e-06 Pseudo-metabolite of protein ENSG00000113790 [sMOMENT] + 2.45821e-06 Pseudo-metabolite of protein ENSG00000133835 [sMOMENT] + 0.000500179 prot_pool pseudometabolite for unmeasured proteins [autoPACMEN] -> (S)-Hydroxyhexanoyl-CoA [mitochondrion] + NAD [mitochondrion] + arm reaction metabolite for splitting of r0733 [sMOMENT]
   Genes: ACAA1 and EHHADH and HSD17B4

53. r0287 CoA + 3-Oxohexanoyl-CoA --> Acetyl-CoA + Butanoyl-CoA (r0287_GPRSPLIT_1_TG_forward), EC 2.3.1.16, 2.3.1.9
   CoA [mitochondrion] + 3-Oxohexanoyl-CoA [mitochondrion] + 3.96825e-05 Pseudo-metabolite of protein ENSG00000167315 [sMOMENT] + 0.00166365 prot_pool pseudometabolite for unmeasured proteins [autoPACMEN] -> Acetyl-CoA [mitochondrion] + Butanoyl-CoA [mitochondrion] + arm reaction metabolite for splitting of r0287 forward [sMOMENT]
   Genes: ACAA2

54. r0732 CoA + 3-Oxooctanoyl-CoA  --> Hexanoyl-CoA + Acetyl-CoA (r0732_GPRSPLIT_2_TG_reverse), EC 2.3.1.16, 2.3.1.9
   Hexanoyl-CoA [mitochondrion] + Acetyl-CoA [mitochondrion] + 3.96825e-05 Pseudo-metabolite of protein ENSG00000060971 [sMOMENT] + 0.0102367 prot_pool pseudometabolite for unmeasured proteins [autoPACMEN] -> CoA [mitochondrion] + 3-Oxooctanoyl-CoA [mitochondrion] + arm reaction metabolite for splitting of r0732 [sMOMENT]
   Genes: ACAA1 and MYO5B

55. r0732 CoA + 3-Oxooctanoyl-CoA  --> Hexanoyl-CoA + Acetyl-CoA (r0732_GPRSPLIT_2_TG_forward), EC 2.3.1.16, 2.3.1.9
   CoA [mitochondrion] + 3-Oxooctanoyl-CoA [mitochondrion] + 3.96825e-05 Pseudo-metabolite of protein ENSG00000060971 [sMOMENT] + 0.0102367 prot_pool pseudometabolite for unmeasured proteins [autoPACMEN] -> Hexanoyl-CoA [mitochondrion] + Acetyl-CoA [mitochondrion] + arm reaction metabolite for splitting of r0732 forward [sMOMENT]
   Genes: ACAA1 and MYO5B

56. r1450 Hexanoyl-CoA + Q --> trans-Hex-2-enoyl-CoA + QH2 (r1450_GPRSPLIT_2), EC 1.3.8.7, 1.5.5.1
   Hexanoyl-CoA [mitochondrion] + Ubiquinone [mitochondrion] + 1.65344e-05 Pseudo-metabolite of protein ENSG00000087008 [sMOMENT] + 0.00128355 prot_pool pseudometabolite for unmeasured proteins [autoPACMEN] -> trans-Hex-2-enoyl-CoA [mitochondrion] + Ubiquinol [mitochondrion] + arm reaction metabolite for splitting of r1450 [sMOMENT]
   Genes: ACOX3

57. r1450 Hexanoyl-CoA + Q --> trans-Hex-2-enoyl-CoA + QH2 (r1450_GPRSPLIT_3), EC 1.3.8.7, 1.5.5.1
   Hexanoyl-CoA [mitochondrion] + Ubiquinone [mitochondrion] + 1.65344e-05 Pseudo-metabolite of protein ENSG00000161533 [sMOMENT] + 0.00123056 prot_pool pseudometabolite for unmeasured proteins [autoPACMEN] -> trans-Hex-2-enoyl-CoA [mitochondrion] + Ubiquinol [mitochondrion] + arm reaction metabolite for splitting of r1450 [sMOMENT]
   Genes: ACOX1

58. r1450 Hexanoyl-CoA + Q --> trans-Hex-2-enoyl-CoA + QH2 (r1450_GPRSPLIT_4), EC 1.3.8.7, 1.5.5.1
   Hexanoyl-CoA [mitochondrion] + Ubiquinone [mitochondrion] + 1.65344e-05 Pseudo-metabolite of protein ENSG00000196177 [sMOMENT] + 0.000785136 prot_pool pseudometabolite for unmeasured proteins [autoPACMEN] -> trans-Hex-2-enoyl-CoA [mitochondrion] + Ubiquinol [mitochondrion] + arm reaction metabolite for splitting of r1450 [sMOMENT]
   Genes: ACADSB

59. r0287 CoA + 3-Oxohexanoyl-CoA --> Acetyl-CoA + Butanoyl-CoA (r0287_GPRSPLIT_1_TG_reverse), EC 2.3.1.16, 2.3.1.9
   Acetyl-CoA [mitochondrion] + Butanoyl-CoA [mitochondrion] + 3.96825e-05 Pseudo-metabolite of protein ENSG00000167315 [sMOMENT] + 0.00166365 prot_pool pseudometabolite for unmeasured proteins [autoPACMEN] -> CoA [mitochondrion] + 3-Oxohexanoyl-CoA [mitochondrion] + arm reaction metabolite for splitting of r0287 [sMOMENT]
   Genes: ACAA2

60. r0287 CoA + 3-Oxohexanoyl-CoA --> Acetyl-CoA + Butanoyl-CoA (r0287_GPRSPLIT_2_TG_forward), EC 2.3.1.16, 2.3.1.9
   CoA [mitochondrion] + 3-Oxohexanoyl-CoA [mitochondrion] + 3.96825e-05 Pseudo-metabolite of protein ENSG00000060971 [sMOMENT] + 0.0102367 prot_pool pseudometabolite for unmeasured proteins [autoPACMEN] -> Acetyl-CoA [mitochondrion] + Butanoyl-CoA [mitochondrion] + arm reaction metabolite for splitting of r0287 forward [sMOMENT]
   Genes: ACAA1 and MYO5B

61. r0287 CoA + 3-Oxohexanoyl-CoA --> Acetyl-CoA + Butanoyl-CoA (r0287_GPRSPLIT_2_TG_reverse), EC 2.3.1.16, 2.3.1.9
   Acetyl-CoA [mitochondrion] + Butanoyl-CoA [mitochondrion] + 3.96825e-05 Pseudo-metabolite of protein ENSG00000060971 [sMOMENT] + 0.0102367 prot_pool pseudometabolite for unmeasured proteins [autoPACMEN] -> CoA [mitochondrion] + 3-Oxohexanoyl-CoA [mitochondrion] + arm reaction metabolite for splitting of r0287 [sMOMENT]
   Genes: ACAA1 and MYO5B

62. r1446 Butanoyl-CoA + Q --> QH2 + Crotonoyl-CoA (r1446_GPRSPLIT_1), EC 1.3.8.1, 1.5.5.1
   Butanoyl-CoA [mitochondrion] + Ubiquinone [mitochondrion] + 0.000894465 prot_pool pseudometabolite for unmeasured proteins [autoPACMEN] -> Crotonoyl-CoA [mitochondrion] + Ubiquinol [mitochondrion] + arm reaction metabolite for splitting of r1446 [sMOMENT]
   Genes: ACAD11

63. ECOAH1m (S)-3-Hydroxybutanoyl-CoA --> Crotonoyl-CoA + H2O (ECOAH1m_GPRSPLIT_1_TG_reverse), EC 4.2.1.17, 4.2.1.116, 4.2.1.150, 4.2.1.55
   H2O [mitochondrion] + Crotonoyl-CoA [mitochondrion] + 2.89352e-06 Pseudo-metabolite of protein ENSG00000127884 [sMOMENT] + 9.08189e-05 prot_pool pseudometabolite for unmeasured proteins [autoPACMEN] -> (S)-3-Hydroxybutanoyl-CoA [mitochondrion]
   Genes: ECHS1

64. ECOAH1m (S)-3-Hydroxybutanoyl-CoA --> Crotonoyl-CoA + H2O (ECOAH1m_GPRSPLIT_1_TG_forward), EC 4.2.1.17, 4.2.1.116, 4.2.1.150, 4.2.1.55
   (S)-3-Hydroxybutanoyl-CoA [mitochondrion] + 2.89352e-06 Pseudo-metabolite of protein ENSG00000127884 [sMOMENT] + 9.08189e-05 prot_pool pseudometabolite for unmeasured proteins [autoPACMEN] -> H2O [mitochondrion] + Crotonoyl-CoA [mitochondrion]
   Genes: ECHS1

65. HACD1m Acetoacetyl-CoA + NADH + H+ --> (S)-3-Hydroxybutanoyl-CoA + NAD+ (HACD1m_GPRSPLIT_1_TG_reverse), EC 1.1.1.35, 1.1.1.178, 1.1.1.211
   NAD [mitochondrion] + (S)-3-Hydroxybutanoyl-CoA [mitochondrion] + 2.45821e-06 Pseudo-metabolite of protein ENSG00000138796 [sMOMENT] + 8.43019e-05 prot_pool pseudometabolite for unmeasured proteins [autoPACMEN] -> H [mitochondrion] + NADH [mitochondrion] + Acetoacetyl-CoA [mitochondrion] + arm reaction metabolite for splitting of HACD1m [sMOMENT]
   Genes: HADH

66. HACD1m Acetoacetyl-CoA + NADH + H+ --> (S)-3-Hydroxybutanoyl-CoA + NAD+ (HACD1m_GPRSPLIT_1_TG_forward), EC 1.1.1.35, 1.1.1.178, 1.1.1.211
   H [mitochondrion] + NADH [mitochondrion] + Acetoacetyl-CoA [mitochondrion] + 1.79211e-06 Pseudo-metabolite of protein ENSG00000138796 [sMOMENT] + 6.14588e-05 prot_pool pseudometabolite for unmeasured proteins [autoPACMEN] -> NAD [mitochondrion] + (S)-3-Hydroxybutanoyl-CoA [mitochondrion] + arm reaction metabolite for splitting of HACD1m forward [sMOMENT]
   Genes: HADH

67. HACD1m Acetoacetyl-CoA + NADH + H+ --> (S)-3-Hydroxybutanoyl-CoA + NAD+ (HACD1m_GPRSPLIT_2_TG_reverse), EC 1.1.1.35, 1.1.1.178, 1.1.1.211
   NAD [mitochondrion] + (S)-3-Hydroxybutanoyl-CoA [mitochondrion] + 2.45821e-06 Pseudo-metabolite of protein ENSG00000072506 [sMOMENT] + 2.45821e-06 Pseudo-metabolite of protein ENSG00000084754 [sMOMENT] + 2.45821e-06 Pseudo-metabolite of protein ENSG00000138796 [sMOMENT] + 0.000354516 prot_pool pseudometabolite for unmeasured proteins [autoPACMEN] -> H [mitochondrion] + NADH [mitochondrion] + Acetoacetyl-CoA [mitochondrion] + arm reaction metabolite for splitting of HACD1m [sMOMENT]
   Genes: HSD17B10 and HADHA and HADH

68. HACD1m Acetoacetyl-CoA + NADH + H+ --> (S)-3-Hydroxybutanoyl-CoA + NAD+ (HACD1m_GPRSPLIT_2_TG_forward), EC 1.1.1.35, 1.1.1.178, 1.1.1.211
   H [mitochondrion] + NADH [mitochondrion] + Acetoacetyl-CoA [mitochondrion] + 1.79211e-06 Pseudo-metabolite of protein ENSG00000072506 [sMOMENT] + 1.79211e-06 Pseudo-metabolite of protein ENSG00000084754 [sMOMENT] + 1.79211e-06 Pseudo-metabolite of protein ENSG00000138796 [sMOMENT] + 0.000258453 prot_pool pseudometabolite for unmeasured proteins [autoPACMEN] -> NAD [mitochondrion] + (S)-3-Hydroxybutanoyl-CoA [mitochondrion] + arm reaction metabolite for splitting of HACD1m forward [sMOMENT]
   Genes: HSD17B10 and HADHA and HADH

69. r1446 Butanoyl-CoA + Q --> QH2 + Crotonoyl-CoA (r1446_GPRSPLIT_2), EC 1.3.8.1, 1.5.5.1
   Butanoyl-CoA [mitochondrion] + Ubiquinone [mitochondrion] + 1.02501e-05 Pseudo-metabolite of protein ENSG00000122971 [sMOMENT] + 1.02501e-05 Pseudo-metabolite of protein ENSG00000171503 [sMOMENT] + 0.00115613 prot_pool pseudometabolite for unmeasured proteins [autoPACMEN] -> Crotonoyl-CoA [mitochondrion] + Ubiquinol [mitochondrion] + arm reaction metabolite for splitting of r1446 [sMOMENT]
   Genes: ACADS and ETFDH

70. r1446 Butanoyl-CoA + Q --> QH2 + Crotonoyl-CoA (r1446_GPRSPLIT_3), EC 1.3.8.1, 1.5.5.1
   Butanoyl-CoA [mitochondrion] + Ubiquinone [mitochondrion] + 1.02501e-05 Pseudo-metabolite of protein ENSG00000117054 [sMOMENT] + 0.000477532 prot_pool pseudometabolite for unmeasured proteins [autoPACMEN] -> Crotonoyl-CoA [mitochondrion] + Ubiquinol [mitochondrion] + arm reaction metabolite for splitting of r1446 [sMOMENT]
   Genes: ACADM

71. r1446 Butanoyl-CoA + Q --> QH2 + Crotonoyl-CoA (r1446_GPRSPLIT_4), EC 1.3.8.1, 1.5.5.1
   Butanoyl-CoA [mitochondrion] + Ubiquinone [mitochondrion] + 1.02501e-05 Pseudo-metabolite of protein ENSG00000122971 [sMOMENT] + 0.000454049 prot_pool pseudometabolite for unmeasured proteins [autoPACMEN] -> Crotonoyl-CoA [mitochondrion] + Ubiquinol [mitochondrion] + arm reaction metabolite for splitting of r1446 [sMOMENT]
   Genes: ACADS

72. r1446 Butanoyl-CoA + Q --> QH2 + Crotonoyl-CoA (r1446_GPRSPLIT_5), EC 1.3.8.1, 1.5.5.1
   Butanoyl-CoA [mitochondrion] + Ubiquinone [mitochondrion] + 1.02501e-05 Pseudo-metabolite of protein ENSG00000151498 [sMOMENT] + 0.000461972 prot_pool pseudometabolite for unmeasured proteins [autoPACMEN] -> Crotonoyl-CoA [mitochondrion] + Ubiquinol [mitochondrion] + arm reaction metabolite for splitting of r1446 [sMOMENT]
   Genes: ACAD8

73. r1446 Butanoyl-CoA + Q --> QH2 + Crotonoyl-CoA (r1446_GPRSPLIT_6), EC 1.3.8.1, 1.5.5.1
   Butanoyl-CoA [mitochondrion] + Ubiquinone [mitochondrion] + 1.02501e-05 Pseudo-metabolite of protein ENSG00000177646 [sMOMENT] + 0.000704797 prot_pool pseudometabolite for unmeasured proteins [autoPACMEN] -> Crotonoyl-CoA [mitochondrion] + Ubiquinol [mitochondrion] + arm reaction metabolite for splitting of r1446 [sMOMENT]
   Genes: ACAD9

74. r1446 Butanoyl-CoA + Q --> QH2 + Crotonoyl-CoA (r1446_GPRSPLIT_7), EC 1.3.8.1, 1.5.5.1
   Butanoyl-CoA [mitochondrion] + Ubiquinone [mitochondrion] + 1.02501e-05 Pseudo-metabolite of protein ENSG00000196177 [sMOMENT] + 0.000486726 prot_pool pseudometabolite for unmeasured proteins [autoPACMEN] -> Crotonoyl-CoA [mitochondrion] + Ubiquinol [mitochondrion] + arm reaction metabolite for splitting of r1446 [sMOMENT]
   Genes: ACADSB

75. r1448 Octanoyl-CoA + Q --> trans-Oct-2-enoyl-CoA + QH2 (r1448_GPRSPLIT_1), EC 1.3.8.7, 1.5.5.1
   Octanoyl-CoA [mitochondrion] + Ubiquinone [mitochondrion] + 1.65344e-05 Pseudo-metabolite of protein ENSG00000117054 [sMOMENT] + 1.65344e-05 Pseudo-metabolite of protein ENSG00000171503 [sMOMENT] + 0.00190283 prot_pool pseudometabolite for unmeasured proteins [autoPACMEN] -> trans-Oct-2-enoyl-CoA [mitochondrion] + Ubiquinol [mitochondrion] + arm reaction metabolite for splitting of r1448 [sMOMENT]
   Genes: ACADM and ETFDH

76. r1448 Octanoyl-CoA + Q --> trans-Oct-2-enoyl-CoA + QH2 (r1448_GPRSPLIT_2), EC 1.3.8.7, 1.5.5.1
   Octanoyl-CoA [mitochondrion] + Ubiquinone [mitochondrion] + 1.65344e-05 Pseudo-metabolite of protein ENSG00000087008 [sMOMENT] + 0.00128355 prot_pool pseudometabolite for unmeasured proteins [autoPACMEN] -> trans-Oct-2-enoyl-CoA [mitochondrion] + Ubiquinol [mitochondrion] + arm reaction metabolite for splitting of r1448 [sMOMENT]
   Genes: ACOX3

77. r1448 Octanoyl-CoA + Q --> trans-Oct-2-enoyl-CoA + QH2 (r1448_GPRSPLIT_3), EC 1.3.8.7, 1.5.5.1
   Octanoyl-CoA [mitochondrion] + Ubiquinone [mitochondrion] + 1.65344e-05 Pseudo-metabolite of protein ENSG00000161533 [sMOMENT] + 0.00123056 prot_pool pseudometabolite for unmeasured proteins [autoPACMEN] -> trans-Oct-2-enoyl-CoA [mitochondrion] + Ubiquinol [mitochondrion] + arm reaction metabolite for splitting of r1448 [sMOMENT]
   Genes: ACOX1

78. r1448 Octanoyl-CoA + Q --> trans-Oct-2-enoyl-CoA + QH2 (r1448_GPRSPLIT_4), EC 1.3.8.7, 1.5.5.1
   Octanoyl-CoA [mitochondrion] + Ubiquinone [mitochondrion] + 1.65344e-05 Pseudo-metabolite of protein ENSG00000117054 [sMOMENT] + 0.000770304 prot_pool pseudometabolite for unmeasured proteins [autoPACMEN] -> trans-Oct-2-enoyl-CoA [mitochondrion] + Ubiquinol [mitochondrion] + arm reaction metabolite for splitting of r1448 [sMOMENT]
   Genes: ACADM

79. r1448 Octanoyl-CoA + Q --> trans-Oct-2-enoyl-CoA + QH2 (r1448_GPRSPLIT_5), EC 1.3.8.7, 1.5.5.1
   Octanoyl-CoA [mitochondrion] + Ubiquinone [mitochondrion] + 1.65344e-05 Pseudo-metabolite of protein ENSG00000177646 [sMOMENT] + 0.0011369 prot_pool pseudometabolite for unmeasured proteins [autoPACMEN] -> trans-Oct-2-enoyl-CoA [mitochondrion] + Ubiquinol [mitochondrion] + arm reaction metabolite for splitting of r1448 [sMOMENT]
   Genes: ACAD9

80. r1451 Decanoyl-CoA + Q -->trans-Dec-2-enoyl-CoA + QH2 (r1451_GPRSPLIT_1), EC 1.3.8.7, 1.5.5.1
   Decanoyl-CoA [mitochondrion] + Ubiquinone [mitochondrion] + 1.65344e-05 Pseudo-metabolite of protein ENSG00000117054 [sMOMENT] + 1.65344e-05 Pseudo-metabolite of protein ENSG00000171503 [sMOMENT] + 0.00190283 prot_pool pseudometabolite for unmeasured proteins [autoPACMEN] -> Ubiquinol [mitochondrion] + trans-Dec-2-enoyl-CoA [mitochondrion] + arm reaction metabolite for splitting of r1451 [sMOMENT]
   Genes: ACADM and ETFDH

81. r1451 Decanoyl-CoA + Q -->trans-Dec-2-enoyl-CoA + QH2 (r1451_GPRSPLIT_2), EC 1.3.8.7, 1.5.5.1
   Decanoyl-CoA [mitochondrion] + Ubiquinone [mitochondrion] + 1.65344e-05 Pseudo-metabolite of protein ENSG00000087008 [sMOMENT] + 0.00128355 prot_pool pseudometabolite for unmeasured proteins [autoPACMEN] -> Ubiquinol [mitochondrion] + trans-Dec-2-enoyl-CoA [mitochondrion] + arm reaction metabolite for splitting of r1451 [sMOMENT]
   Genes: ACOX3

82. r1451 Decanoyl-CoA + Q -->trans-Dec-2-enoyl-CoA + QH2 (r1451_GPRSPLIT_3), EC 1.3.8.7, 1.5.5.1
   Decanoyl-CoA [mitochondrion] + Ubiquinone [mitochondrion] + 1.65344e-05 Pseudo-metabolite of protein ENSG00000161533 [sMOMENT] + 0.00123056 prot_pool pseudometabolite for unmeasured proteins [autoPACMEN] -> Ubiquinol [mitochondrion] + trans-Dec-2-enoyl-CoA [mitochondrion] + arm reaction metabolite for splitting of r1451 [sMOMENT]
   Genes: ACOX1

83. r1451 Decanoyl-CoA + Q -->trans-Dec-2-enoyl-CoA + QH2 (r1451_GPRSPLIT_4), EC 1.3.8.7, 1.5.5.1
   Decanoyl-CoA [mitochondrion] + Ubiquinone [mitochondrion] + 1.65344e-05 Pseudo-metabolite of protein ENSG00000117054 [sMOMENT] + 0.000770304 prot_pool pseudometabolite for unmeasured proteins [autoPACMEN] -> Ubiquinol [mitochondrion] + trans-Dec-2-enoyl-CoA [mitochondrion] + arm reaction metabolite for splitting of r1451 [sMOMENT]
   Genes: ACADM

84. r1451 Decanoyl-CoA + Q -->trans-Dec-2-enoyl-CoA + QH2 (r1451_GPRSPLIT_5), EC 1.3.8.7, 1.5.5.1
   Decanoyl-CoA [mitochondrion] + Ubiquinone [mitochondrion] + 1.65344e-05 Pseudo-metabolite of protein ENSG00000177646 [sMOMENT] + 0.0011369 prot_pool pseudometabolite for unmeasured proteins [autoPACMEN] -> Ubiquinol [mitochondrion] + trans-Dec-2-enoyl-CoA [mitochondrion] + arm reaction metabolite for splitting of r1451 [sMOMENT]
   Genes: ACAD9

85. r1447 Lauroyl-CoA + Q --> 2-trans-Dodecenoyl-CoA + QH2 (r1447_GPRSPLIT_1), EC 1.3.8.7, 1.5.5.1
   Lauroyl-CoA [mitochondrion] + Ubiquinone [mitochondrion] + 0.000787963 prot_pool pseudometabolite for unmeasured proteins [autoPACMEN] -> Ubiquinol [mitochondrion] + 2-trans-Dodecenoyl-CoA [mitochondrion] + arm reaction metabolite for splitting of r1447 [sMOMENT]
   Genes: ACADL

86. r1447 Lauroyl-CoA + Q --> 2-trans-Dodecenoyl-CoA + QH2 (r1447_GPRSPLIT_2), EC 1.3.8.7, 1.5.5.1
   Lauroyl-CoA [mitochondrion] + Ubiquinone [mitochondrion] + 1.65344e-05 Pseudo-metabolite of protein ENSG00000117054 [sMOMENT] + 1.65344e-05 Pseudo-metabolite of protein ENSG00000171503 [sMOMENT] + 0.00190283 prot_pool pseudometabolite for unmeasured proteins [autoPACMEN] -> Ubiquinol [mitochondrion] + 2-trans-Dodecenoyl-CoA [mitochondrion] + arm reaction metabolite for splitting of r1447 [sMOMENT]
   Genes: ACADM and ETFDH

87. r1447 Lauroyl-CoA + Q --> 2-trans-Dodecenoyl-CoA + QH2 (r1447_GPRSPLIT_3), EC 1.3.8.7, 1.5.5.1
   Lauroyl-CoA [mitochondrion] + Ubiquinone [mitochondrion] + 1.65344e-05 Pseudo-metabolite of protein ENSG00000072778 [sMOMENT] + 0.00116386 prot_pool pseudometabolite for unmeasured proteins [autoPACMEN] -> Ubiquinol [mitochondrion] + 2-trans-Dodecenoyl-CoA [mitochondrion] + arm reaction metabolite for splitting of r1447 [sMOMENT]
   Genes: ACADVL

88. r1447 Lauroyl-CoA + Q --> 2-trans-Dodecenoyl-CoA + QH2 (r1447_GPRSPLIT_4), EC 1.3.8.7, 1.5.5.1
   Lauroyl-CoA [mitochondrion] + Ubiquinone [mitochondrion] + 1.65344e-05 Pseudo-metabolite of protein ENSG00000117054 [sMOMENT] + 0.000770304 prot_pool pseudometabolite for unmeasured proteins [autoPACMEN] -> Ubiquinol [mitochondrion] + 2-trans-Dodecenoyl-CoA [mitochondrion] + arm reaction metabolite for splitting of r1447 [sMOMENT]
   Genes: ACADM

89. r1447 Lauroyl-CoA + Q --> 2-trans-Dodecenoyl-CoA + QH2 (r1447_GPRSPLIT_5), EC 1.3.8.7, 1.5.5.1
   Lauroyl-CoA [mitochondrion] + Ubiquinone [mitochondrion] + 1.65344e-05 Pseudo-metabolite of protein ENSG00000177646 [sMOMENT] + 0.0011369 prot_pool pseudometabolite for unmeasured proteins [autoPACMEN] -> Ubiquinol [mitochondrion] + 2-trans-Dodecenoyl-CoA [mitochondrion] + arm reaction metabolite for splitting of r1447 [sMOMENT]
   Genes: ACAD9

90. ACADLC14 MitoCore Tetradecanoyl-CoA + Q --> trans-Tetradec-2-enoyl-CoA + QH2 (ACADLC14_MitoCore_GPRSPLIT_1), EC 1.3.8.8, 1.5.5.1
   H2O [mitochondrion] + Ubiquinone [mitochondrion] + Tetradecanoyl-CoA [mitochondrion] + 0.00245144 prot_pool pseudometabolite for unmeasured proteins [autoPACMEN] -> Ubiquinol [mitochondrion] + trans-Tetradec-2-enoyl-CoA [mitochondrion] + arm reaction metabolite for splitting of ACADLC14_MitoCore [sMOMENT]
   Genes: ACADL

91. ACADLC14 MitoCore Tetradecanoyl-CoA + Q --> trans-Tetradec-2-enoyl-CoA + QH2 (ACADLC14_MitoCore_GPRSPLIT_2), EC 1.3.8.8, 1.5.5.1
   H2O [mitochondrion] + Ubiquinone [mitochondrion] + Tetradecanoyl-CoA [mitochondrion] + 5.14403e-05 Pseudo-metabolite of protein ENSG00000171503 [sMOMENT] + 0.00597485 prot_pool pseudometabolite for unmeasured proteins [autoPACMEN] -> Ubiquinol [mitochondrion] + trans-Tetradec-2-enoyl-CoA [mitochondrion] + arm reaction metabolite for splitting of ACADLC14_MitoCore [sMOMENT]
   Genes: ACADL and ETFDH

92. ACADLC14 MitoCore Tetradecanoyl-CoA + Q --> trans-Tetradec-2-enoyl-CoA + QH2 (ACADLC14_MitoCore_GPRSPLIT_3), EC 1.3.8.8, 1.5.5.1
   H2O [mitochondrion] + Ubiquinone [mitochondrion] + Tetradecanoyl-CoA [mitochondrion] + 5.14403e-05 Pseudo-metabolite of protein ENSG00000072778 [sMOMENT] + 0.00362088 prot_pool pseudometabolite for unmeasured proteins [autoPACMEN] -> Ubiquinol [mitochondrion] + trans-Tetradec-2-enoyl-CoA [mitochondrion] + arm reaction metabolite for splitting of ACADLC14_MitoCore [sMOMENT]
   Genes: ACADVL

93. ACADLC14 MitoCore Tetradecanoyl-CoA + Q --> trans-Tetradec-2-enoyl-CoA + QH2 (ACADLC14_MitoCore_GPRSPLIT_4), EC 1.3.8.8, 1.5.5.1
   H2O [mitochondrion] + Ubiquinone [mitochondrion] + Tetradecanoyl-CoA [mitochondrion] + 5.14403e-05 Pseudo-metabolite of protein ENSG00000087008 [sMOMENT] + 0.00399326 prot_pool pseudometabolite for unmeasured proteins [autoPACMEN] -> Ubiquinol [mitochondrion] + trans-Tetradec-2-enoyl-CoA [mitochondrion] + arm reaction metabolite for splitting of ACADLC14_MitoCore [sMOMENT]
   Genes: ACOX3

94. ACADLC14 MitoCore Tetradecanoyl-CoA + Q --> trans-Tetradec-2-enoyl-CoA + QH2 (ACADLC14_MitoCore_GPRSPLIT_5), EC 1.3.8.8, 1.5.5.1
   H2O [mitochondrion] + Ubiquinone [mitochondrion] + Tetradecanoyl-CoA [mitochondrion] + 5.14403e-05 Pseudo-metabolite of protein ENSG00000117054 [sMOMENT] + 0.0023965 prot_pool pseudometabolite for unmeasured proteins [autoPACMEN] -> Ubiquinol [mitochondrion] + trans-Tetradec-2-enoyl-CoA [mitochondrion] + arm reaction metabolite for splitting of ACADLC14_MitoCore [sMOMENT]
   Genes: ACADM

95. ACADLC14 MitoCore Tetradecanoyl-CoA + Q --> trans-Tetradec-2-enoyl-CoA + QH2 (ACADLC14_MitoCore_GPRSPLIT_6), EC 1.3.8.8, 1.5.5.1
   H2O [mitochondrion] + Ubiquinone [mitochondrion] + Tetradecanoyl-CoA [mitochondrion] + 5.14403e-05 Pseudo-metabolite of protein ENSG00000161533 [sMOMENT] + 0.0038284 prot_pool pseudometabolite for unmeasured proteins [autoPACMEN] -> Ubiquinol [mitochondrion] + trans-Tetradec-2-enoyl-CoA [mitochondrion] + arm reaction metabolite for splitting of ACADLC14_MitoCore [sMOMENT]
   Genes: ACOX1

96. ACADLC14 MitoCore Tetradecanoyl-CoA + Q --> trans-Tetradec-2-enoyl-CoA + QH2 (ACADLC14_MitoCore_GPRSPLIT_7), EC 1.3.8.8, 1.5.5.1
   H2O [mitochondrion] + Ubiquinone [mitochondrion] + Tetradecanoyl-CoA [mitochondrion] + 5.14403e-05 Pseudo-metabolite of protein ENSG00000177646 [sMOMENT] + 0.00353704 prot_pool pseudometabolite for unmeasured proteins [autoPACMEN] -> Ubiquinol [mitochondrion] + trans-Tetradec-2-enoyl-CoA [mitochondrion] + arm reaction metabolite for splitting of ACADLC14_MitoCore [sMOMENT]
   Genes: ACAD9

97. ACADLC16 MitoCore Palmitoyl-CoA + Q --> trans-Hexadec-2-enoyl-CoA + QH2 (ACADLC16_MitoCore_GPRSPLIT_2), EC 1.3.8.8, 1.5.5.1
   H2O [mitochondrion] + Palmitoyl-CoA [mitochondrion] + Ubiquinone [mitochondrion] + 5.14403e-05 Pseudo-metabolite of protein ENSG00000171503 [sMOMENT] + 0.00597485 prot_pool pseudometabolite for unmeasured proteins [autoPACMEN] -> Ubiquinol [mitochondrion] + (S)-3-Hydroxyhexadecanoyl-CoA [mitochondrion] + arm reaction metabolite for splitting of ACADLC16_MitoCore [sMOMENT]
   Genes: ACADL and ETFDH

98. ACADLC16 MitoCore Palmitoyl-CoA + Q --> trans-Hexadec-2-enoyl-CoA + QH2 (ACADLC16_MitoCore_GPRSPLIT_3), EC 1.3.8.8, 1.5.5.1
   H2O [mitochondrion] + Palmitoyl-CoA [mitochondrion] + Ubiquinone [mitochondrion] + 5.14403e-05 Pseudo-metabolite of protein ENSG00000072778 [sMOMENT] + 0.00362088 prot_pool pseudometabolite for unmeasured proteins [autoPACMEN] -> Ubiquinol [mitochondrion] + (S)-3-Hydroxyhexadecanoyl-CoA [mitochondrion] + arm reaction metabolite for splitting of ACADLC16_MitoCore [sMOMENT]
   Genes: ACADVL

99. ACADLC16 MitoCore Palmitoyl-CoA + Q --> trans-Hexadec-2-enoyl-CoA + QH2 (ACADLC16_MitoCore_GPRSPLIT_4), EC 1.3.8.8, 1.5.5.1
   H2O [mitochondrion] + Palmitoyl-CoA [mitochondrion] + Ubiquinone [mitochondrion] + 5.14403e-05 Pseudo-metabolite of protein ENSG00000117054 [sMOMENT] + 0.0023965 prot_pool pseudometabolite for unmeasured proteins [autoPACMEN] -> Ubiquinol [mitochondrion] + (S)-3-Hydroxyhexadecanoyl-CoA [mitochondrion] + arm reaction metabolite for splitting of ACADLC16_MitoCore [sMOMENT]
   Genes: ACADM

100. ACADLC16 MitoCore Palmitoyl-CoA + Q --> trans-Hexadec-2-enoyl-CoA + QH2 (ACADLC16_MitoCore_GPRSPLIT_5), EC 1.3.8.8, 1.5.5.1
   H2O [mitochondrion] + Palmitoyl-CoA [mitochondrion] + Ubiquinone [mitochondrion] + 5.14403e-05 Pseudo-metabolite of protein ENSG00000177646 [sMOMENT] + 0.00353704 prot_pool pseudometabolite for unmeasured proteins [autoPACMEN] -> Ubiquinol [mitochondrion] + (S)-3-Hydroxyhexadecanoyl-CoA [mitochondrion] + arm reaction metabolite for splitting of ACADLC16_MitoCore [sMOMENT]
   Genes: ACAD9